bin_219 (David-Lee86/min-com-choc): formaldehyde oxidation II (glutathione-dependent)
Organism: an organism or community that the file does not name
3 reactions and 6 genes.

- S-formylglutathione + H2O → H+ + formate + glutathione in the cytosol. S-Formylglutathione hydrolase, encoded by (bin_219_contig2_8779_9180_+) or (bin_219_contig46_57651_58499_-) or (bin_219_contig2_8325_8759_+).
- formaldehyde + glutathione → S-(hydroxymethyl)glutathione in the cytosol. S-(hydroxymethyl)glutathione synthase, no gene assigned.
- S-(hydroxymethyl)glutathione + NAD(P)+ → S-formylglutathione + NAD(P)H + H+ in the cytosol. S-(hydroxymethyl)glutathione dehydrogenase, encoded by (bin_219_contig2_7198_7434_+) or (bin_219_contig46_58502_59617_-) or (bin_219_contig2_7823_8293_+).